Beta-alanine metabolism in an organism or community that the file does not name
Subsystem of tarmodelspombe (hongzhonglu/AlphaGEM), a genome-scale metabolic model of an organism or community that the file does not name. It holds 4 reactions and 6 genes.

- 3-aminopropanal + H2O + NAD → beta-alanine + 2 H+ + NADH in the cytosol. aldehyde dehydrogenase (3-aminopropanal, NAD) (EC 1.2.1.3), encoded by Q9P7K9 or O59808 or Q9UTM8 or O74766 or Q9URW9 or O14293. PMID 12586697.
- 2-oxoglutarate + beta-alanine ⇌ L-glutamate + 3-oxopropanoate in the cytosol. beta-alanine:2-oxoglutarate aminotransferase (EC 2.6.1.19, 2.6.1.55), no gene assigned. metabolites observed in metabolomics data (PR #156)
- coenzyme A + NAD + 3-oxopropanoate → acetyl-CoA + carbon dioxide + NADH in the cytosol. 3-Oxopropanoate:NAD+ oxidoreductase (decarboxylating, CoA-acetylating) (EC 1.2.1.-, 1.2.1.18, 1.2.1.27), no gene assigned. metabolites observed in metabolomics data (PR #156)
- coenzyme A + NADP(+) + 3-oxopropanoate → acetyl-CoA + carbon dioxide + NADPH in the cytosol. 3-Oxopropanoate:NADP+ oxidoreductase (decarboxylating, CoA-acetylating) (EC 1.2.1.-, 1.2.1.18), no gene assigned. metabolites observed in metabolomics data (PR #156)